A KEGG organism pathway
Organism: Corynebacterium diphtheriae HC02 (Prokaryotes > Bacteria > Actinomycetota > Corynebacterium)
The steps and any description are KEGG's general ones. This genome's genes are matched to them by orthology.

Reaction sequence 1:
1. L-Glutamate => L-Glutamyl 5-phosphate. ATP + L-Glutamate <=> ADP + L-Glutamyl 5-phosphate (R00239, EC 2.7.2.11). Catalysed by glutamate 5-kinase: proB (CDHC02_1695).
2. L-Glutamyl 5-phosphate => L-Glutamate 5-semialdehyde. L-Glutamate 5-semialdehyde + Orthophosphate + NADP+ <=> L-Glutamyl 5-phosphate + NADPH + H+ (R03313, EC 1.2.1.41). Catalysed by glutamate-5-semialdehyde dehydrogenase: proA (CDHC02_1694).
3. L-Glutamate 5-semialdehyde <=> (S)-1-Pyrroline-5-carboxylate. L-Glutamate 5-semialdehyde <=> (S)-1-Pyrroline-5-carboxylate + H2O (R03314). Non-enzymatic.
4. (S)-1-Pyrroline-5-carboxylate <=> L-Proline. L-Proline + NADP+ <=> (S)-1-Pyrroline-5-carboxylate + NADPH + H+ (R01251, EC 1.5.1.2). Catalysed by pyrroline-5-carboxylate reductase: proC (CDHC02_0344).

Further reactions:
* (S)-1-Pyrroline-5-carboxylate <=> L-Proline. L-Proline + NAD+ <=> (S)-1-Pyrroline-5-carboxylate + NADH + H+ (R01248, EC 1.5.1.2). Catalysed by pyrroline-5-carboxylate reductase: proC.
* L-1-Pyrroline-3-hydroxy-5-carboxylate => Hydroxyproline. Hydroxyproline + NAD+ <=> L-1-Pyrroline-3-hydroxy-5-carboxylate + NADH + H+ (R03291, EC 1.5.1.2). Catalysed by pyrroline-5-carboxylate reductase: proC.
* L-1-Pyrroline-3-hydroxy-5-carboxylate => Hydroxyproline. Hydroxyproline + NADP+ <=> L-1-Pyrroline-3-hydroxy-5-carboxylate + NADPH + H+ (R03293, EC 1.5.1.2). Catalysed by pyrroline-5-carboxylate reductase: proC.

The pathway described above: Arginine and proline metabolism - Corynebacterium diphtheriae HC02
KEGG pathway cde00330
Class: Metabolism > Amino acid metabolism

Modules complete in this genome:
* Proline biosynthesis, glutamate => proline (M00015)
